A KEGG organism pathway
Organism: Myotis lucifugus (little brown bat) (Eukaryotes > Animals > Mammals > Chiroptera) (part 10 of 14)
Derived from the reference map by orthology, which does not show that the pathway is active here.

## Further reactions
- NAD+ <=> Nicotinamide. NAD+ + Histone N6-acetyl-L-lysine + H2O <=> Nicotinamide + Histone-L-lysine + O-Acetyl-ADP-ribose + H+ (R10633, EC 2.3.1.286). Catalysed by NAD-dependent protein deacetylase sirtuin 1: SIRT1 (102421566); NAD-dependent protein deacetylase sirtuin 2: SIRT2 (102417115); NAD-dependent protein deacetylase/lipoamidase sirtuin 4: SIRT4 (102433690); NAD-dependent protein deacetylase sirtuin 5: SIRT5 (102441741); NAD-dependent protein deacetylase sirtuin 6: SIRT6 (102424058); NAD-dependent protein deacetylase sirtuin 7: SIRT7 (102430937).
- NAD+ <=> Nicotinamide. NAD+ + Protein N6-acetyl-L-lysine + H2O <=> Nicotinamide + Protein lysine + O-Acetyl-ADP-ribose + H+ (R10634, EC 2.3.1.286). Catalysed by NAD-dependent protein deacetylase sirtuin 1: SIRT1; NAD-dependent protein deacetylase sirtuin 2: SIRT2; NAD-dependent protein deacetylase/lipoamidase sirtuin 4: SIRT4; NAD-dependent protein deacetylase sirtuin 5: SIRT5; NAD-dependent protein deacetylase sirtuin 6: SIRT6; NAD-dependent protein deacetylase sirtuin 7: SIRT7.
- NAD+ <=> NADP+. NADPH + NAD+ + H+ <=> NADP+ + NADH + H+ (R13176, EC 7.1.1.1). Catalysed by proton-translocating NAD(P)+ transhydrogenase: NNT (102438221).
- dGDP <=> dGTP. dGTP + Pyruvate <=> dGDP + Phosphoenolpyruvate (R01858, EC 2.7.1.40). Catalysed by pyruvate kinase: PKM; pyruvate kinase isozymes R/L: PKLR.
- dGDP <=> dGMP. ATP + dGMP <=> ADP + dGDP (R02090, EC 2.7.4.8). Catalysed by guanylate kinase: GUK1.
- dCDP <=> dCMP. ATP + dCMP <=> ADP + dCDP (R01665, EC 2.7.4.14). Catalysed by UMP-CMP kinase: CMPK1; UMP-CMP kinase 2, mitochondrial: CMPK2.
- dCDP <=> dCMP. dCDP + H2O <=> dCMP + Orthophosphate (R01667, EC 3.6.1.12). Catalysed by dCTP diphosphatase: DCTPP1.
- Links Enzyme N6-(lipoyl)lysine + 4-Methyl-2-oxopentanoate and [Dihydrolipoyllysine-residue (2-methylpropanoyl)transferase] S-(3-methylbutanoyl)dihydrolipoyllysine. 4-Methyl-2-oxopentanoate + Enzyme N6-(lipoyl)lysine <=> [Dihydrolipoyllysine-residue (2-methylpropanoyl)transferase] S-(3-methylbutanoyl)dihydrolipoyllysine + CO2 (R01702, EC 1.2.4.4). Catalysed by 2-oxoisovalerate dehydrogenase E1 component subunit alpha: BCKDHA; 2-oxoisovalerate dehydrogenase E1 component subunit beta: BCKDHB.
- L-Arginine <=> N(omega)-Hydroxyarginine. L-Arginine + Oxygen + NADPH + H+ <=> N(omega)-Hydroxyarginine + NADP+ + H2O (R00558, EC 1.14.13.39). Catalysed by nitric-oxide synthase, brain: NOS1 (102433074); nitric-oxide synthase, inducible: NOS2 (102424107); nitric-oxide synthase, endothelial: NOS3 (102436714).
- N(omega)-Hydroxyarginine <=> Nitric oxide. NADPH + 2 N(omega)-Hydroxyarginine + 2 Oxygen + H+ <=> NADP+ + 2 Nitric oxide + 2 L-Citrulline + 2 H2O (R00111, EC 1.14.13.39). Catalysed by nitric-oxide synthase, brain: NOS1; nitric-oxide synthase, inducible: NOS2; nitric-oxide synthase, endothelial: NOS3.
- 4-Guanidinobutanoate <=> 4-Aminobutanoate. L-Arginine + 4-Aminobutanoate <=> L-Ornithine + 4-Guanidinobutanoate (R01989, EC 2.1.4.1). Catalysed by glycine amidinotransferase: GATM.
- 4-Aminobutanoate <=> Homocarnosine. ATP + L-Histidine + 4-Aminobutanoate <=> ADP + Orthophosphate + Homocarnosine (R01991, EC 6.3.2.11). Catalysed by carnosine synthase: CARNS1.
- 4-Aminobutanoate <=> Homocarnosine. Homocarnosine + H2O <=> 4-Aminobutanoate + L-Histidine (R01992, EC 3.4.13.18, 3.4.13.20). Catalysed by beta-Ala-His dipeptidase: CNDP1; cytosolic nonspecific dipeptidase: CNDP2.
- 4-Guanidinobutanoate <=> 4-Aminobutanoate. 4-Guanidinobutanoate + H2O <=> 4-Aminobutanoate + Urea (R01990, EC 3.5.3.7). Catalysed by taurocyamine/4-guanidinobutanoate/3-guanidinopropanoate hydrolase: AGMAT (102429256).
- D-Arginine <=> 5-Guanidino-2-oxopentanoate. D-Arginine + H2O + Oxygen <=> 5-Guanidino-2-oxopentanoate + Ammonia + Hydrogen peroxide (R02923, EC 1.4.3.3). Catalysed by D-amino-acid oxidase: DAO.
- L-Citrulline <=> L-Arginine. 2 L-Arginine + 4 Oxygen + 3 NADPH + 3 H+ <=> 2 Nitric oxide + 2 L-Citrulline + 3 NADP+ + 4 H2O (R00557, EC 1.14.13.39). Catalysed by nitric-oxide synthase, brain: NOS1; nitric-oxide synthase, inducible: NOS2; nitric-oxide synthase, endothelial: NOS3.
- Pyridoxal phosphate <=> Pyridoxamine phosphate. Pyridoxamine phosphate + H2O + Oxygen <=> Pyridoxal phosphate + Ammonia + Hydrogen peroxide (R00277, EC 1.4.3.5). Catalysed by pyridoxamine 5'-phosphate oxidase: PNPO.
- Pyridoxamine phosphate <=> Pyridoxamine. ATP + Pyridoxamine <=> ADP + Pyridoxamine phosphate (R02493, EC 2.7.1.35). Catalysed by pyridoxine kinase: PDXK.
- Pyridoxamine phosphate <=> Pyridoxamine. Pyridoxamine + Orthophosphate <=> Pyridoxamine phosphate + H2O (R02494, EC 3.1.3.74). Catalysed by pyridoxal phosphatase: PDXP; pyridoxal phosphate phosphatase PHOSPHO2: PHOSPHO2.
- D-Gluconic acid <=> D-Glucono-1,5-lactone. D-Glucono-1,5-lactone + H2O <=> D-Gluconic acid (R01519, EC 3.1.1.17). Catalysed by gluconolactonase: RGN.
- D-Gluconic acid <=> 6-Phospho-D-gluconate. ATP + D-Gluconic acid <=> ADP + 6-Phospho-D-gluconate (R01737, EC 2.7.1.12). Catalysed by gluconokinase: IDNK (102433193).
- Tryptamine <=> Indole-3-acetaldehyde. Tryptamine + H2O + Oxygen <=> Indole-3-acetaldehyde + Ammonia + Hydrogen peroxide (R02173, EC 1.4.3.22, 1.4.3.4). Catalysed by monoamine oxidase: MAOA, MAOB; diamine oxidase: 102429483, 102429790, 102437933, 102438245.
- 17alpha-Hydroxyprogesterone <=> Androstenedione. 17alpha-Hydroxyprogesterone + [Reduced NADPH---hemoprotein reductase] + Oxygen <=> Androstenedione + Acetate + [Oxidized NADPH---hemoprotein reductase] + H2O (R08518, EC 1.14.14.32). Catalysed by steroid 17alpha-monooxygenase / 17alpha-hydroxyprogesterone deacetylase: 102417518.
- 11beta-Hydroxyandrost-4-ene-3,17-dione <=> Adrenosterone. 11beta-Hydroxyandrost-4-ene-3,17-dione + NADP+ <=> Adrenosterone + NADPH + H+ (R04758, EC 1.1.1.146). Catalysed by corticosteroid 11-beta-dehydrogenase isozyme 1: HSD11B1L, HSD11B1.
- Androstenedione <=> 5alpha-Androstane-3,17-dione. 5alpha-Androstane-3,17-dione + NADP+ <=> Androstenedione + NADPH + H+ (R10242, EC 1.3.1.22). Catalysed by 3-oxo-5-alpha-steroid 4-dehydrogenase 1: SRD5A1; 3-oxo-5-alpha-steroid 4-dehydrogenase 2: SRD5A2; 3-oxo-5-alpha-steroid 4-dehydrogenase 3 / polyprenol reductase: SRD5A3.
- 5alpha-Androstane-3,17-dione <=> Dihydrotestosterone. 5alpha-Androstane-3,17-dione + NADPH + H+ <=> Dihydrotestosterone + NADP+ (R13220, EC 1.1.1.51, 1.1.1.64). Catalysed by aldo-keto reductase family 1 member C3: 102421358, 102428982; testosterone 17beta-dehydrogenase (NADP+): HSD17B3.
- 5alpha-Androstane-3,17-dione <=> Dihydrotestosterone. 5alpha-Androstane-3,17-dione + NADH + H+ <=> Dihydrotestosterone + NAD+ (R13221, EC 1.1.1.51). Catalysed by aldo-keto reductase family 1 member C3: 102421358, 102428982.
- Androsterone <=> 5alpha-Androstane-3,17-dione. Androsterone + NAD+ <=> 5alpha-Androstane-3,17-dione + NADH + H+ (R02476, EC 1.1.1.-). Catalysed by 11-cis-retinol dehydrogenase / 3alpha-hydroxysteroid dehydrogenase: RDH5; retinol dehydrogenase / 3alpha-hydroxysteroid dehydrogenase: DHRS9.
- Androsterone <=> Androsterone glucuronide. Androsterone + UDP-glucuronate <=> Androsterone glucuronide + UDP (R02478, EC 2.4.1.17). Catalysed by glucuronosyltransferase: 102423273, 102440452, 102440644, 102440960, 102441268, 102441782, 102441787, 102442302, 102442620, 111823445, 111828057.
- Progesterone <=> 5beta-Pregnane-3,20-dione. 5beta-Pregnane-3,20-dione + Acceptor <=> Progesterone + Reduced acceptor (R02215, EC 1.3.99.6). Catalysed by 3-oxo-5-beta-steroid 4-dehydrogenase: 102419360, 102430403, 102430721, 102440785, 102441086.
- Progesterone <=> 5beta-Pregnane-3,20-dione. Progesterone + NADPH + H+ <=> 5beta-Pregnane-3,20-dione + NADP+ (R02219, EC 1.3.1.3). Catalysed by 3-oxo-5-beta-steroid 4-dehydrogenase: 102419360, 102430403, 102430721, 102440785, 102441086.
- Estrone <=> Estrone 3-sulfate. 3'-Phosphoadenylyl sulfate + Estrone <=> Adenosine 3',5'-bisphosphate + Estrone 3-sulfate (R02350, EC 2.8.2.4). Catalysed by estrone sulfotransferase: SULT1E1 (102440853).
- Estrone <=> Estradiol-17beta. Estradiol-17beta + NAD+ <=> Estrone + NADH + H+ (R02352, EC 1.1.1.51, 1.1.1.62). Catalysed by 17beta-estradiol 17-dehydrogenase: HSD17B1 (102420780); aldo-keto reductase family 1 member C3: 102421358, 102428982; 17beta-estradiol 17-dehydrogenase / very-long-chain 3-oxoacyl-CoA reductase: HSD17B12 (102423611), 102433871; 17beta-estradiol 17-dehydrogenase / 3alpha(17beta)-hydroxysteroid dehydrogenase (NAD+): HSD17B2; 17beta-estradiol 17-dehydrogenase / 3alpha(17beta)-hydroxysteroid dehydrogenase (NAD+) / 3-oxoacyl-[acyl-carrier protein] reductase alpha subunit: HSD17B8; 17beta-estradiol 17-dehydrogenase / 3beta-hydroxysteroid 3-dehydrogenase: HSD17B7.
- Estradiol-17beta <=> 19-Oxotestosterone. 19-Oxotestosterone + Oxygen + [Reduced NADPH---hemoprotein reductase] <=> Estradiol-17beta + Formate + [Oxidized NADPH---hemoprotein reductase] + H2O (R03087, EC 1.14.14.14). Catalysed by aromatase: 102420943.
- 19-Oxotestosterone <=> 19-Hydroxytestosterone. 19-Hydroxytestosterone + [Reduced NADPH---hemoprotein reductase] + Oxygen <=> 19-Oxotestosterone + [Oxidized NADPH---hemoprotein reductase] + 2 H2O (R04761, EC 1.14.14.14). Catalysed by aromatase: 102420943.
- 19-Hydroxytestosterone <=> Testosterone. Testosterone + [Reduced NADPH---hemoprotein reductase] + Oxygen <=> 19-Hydroxytestosterone + [Oxidized NADPH---hemoprotein reductase] + H2O (R02501, EC 1.14.14.14). Catalysed by aromatase: 102420943.
- Testosterone <=> Androstenediol. Testosterone + H+ + NADH <=> Androstenediol + NAD+ (R02499, EC 1.1.1.145, 5.3.3.1). Catalysed by 3beta-hydroxy-Delta5-steroid dehydrogenase / steroid Delta-isomerase: HSD3B2.
- Androstenediol <=> Dehydroepiandrosterone. Androstenediol + NAD+ <=> Dehydroepiandrosterone + NADH + H+ (R03406, EC 1.1.1.51). Catalysed by aldo-keto reductase family 1 member C3: 102421358, 102428982.
- Androstenediol <=> Dehydroepiandrosterone. Androstenediol + NADP+ <=> Dehydroepiandrosterone + NADPH + H+ (R03407, EC 1.1.1.51). Catalysed by aldo-keto reductase family 1 member C3: 102421358, 102428982.
- Estradiol-17beta <=> Estriol. Estradiol-17beta + H+ + Oxygen + NADPH <=> Estriol + NADP+ + H2O (R03089, EC 1.14.14.1). Catalysed by cytochrome P450 family 1 subfamily A1: 102437172.
- Estriol <=> 16alpha-Hydroxyestrone. Estriol + NAD+ <=> 16alpha-Hydroxyestrone + NADH + H+ (R04681, EC 1.1.1.62). Catalysed by 17beta-estradiol 17-dehydrogenase: HSD17B1; 17beta-estradiol 17-dehydrogenase / very-long-chain 3-oxoacyl-CoA reductase: HSD17B12, 102433871; 17beta-estradiol 17-dehydrogenase / 3alpha(17beta)-hydroxysteroid dehydrogenase (NAD+): HSD17B2; 17beta-estradiol 17-dehydrogenase / 3alpha(17beta)-hydroxysteroid dehydrogenase (NAD+) / 3-oxoacyl-[acyl-carrier protein] reductase alpha subunit: HSD17B8; 17beta-estradiol 17-dehydrogenase / 3beta-hydroxysteroid 3-dehydrogenase: HSD17B7.
- Estriol <=> 16alpha-Hydroxyestrone. Estriol + NADP+ <=> 16alpha-Hydroxyestrone + NADPH + H+ (R04682, EC 1.1.1.62). Catalysed by 17beta-estradiol 17-dehydrogenase: HSD17B1; 17beta-estradiol 17-dehydrogenase / very-long-chain 3-oxoacyl-CoA reductase: HSD17B12, 102433871; 17beta-estradiol 17-dehydrogenase / 3alpha(17beta)-hydroxysteroid dehydrogenase (NAD+): HSD17B2; 17beta-estradiol 17-dehydrogenase / 3alpha(17beta)-hydroxysteroid dehydrogenase (NAD+) / 3-oxoacyl-[acyl-carrier protein] reductase alpha subunit: HSD17B8; 17beta-estradiol 17-dehydrogenase / 3beta-hydroxysteroid 3-dehydrogenase: HSD17B7.
- Estrone <=> Estradiol-17beta. Estradiol-17beta + NADP+ <=> Estrone + NADPH + H+ (R02353, EC 1.1.1.51, 1.1.1.62). Catalysed by 17beta-estradiol 17-dehydrogenase: HSD17B1; aldo-keto reductase family 1 member C3: 102421358, 102428982; 17beta-estradiol 17-dehydrogenase / very-long-chain 3-oxoacyl-CoA reductase: HSD17B12, 102433871; 17beta-estradiol 17-dehydrogenase / 3alpha(17beta)-hydroxysteroid dehydrogenase (NAD+): HSD17B2; 17beta-estradiol 17-dehydrogenase / 3alpha(17beta)-hydroxysteroid dehydrogenase (NAD+) / 3-oxoacyl-[acyl-carrier protein] reductase alpha subunit: HSD17B8; 17beta-estradiol 17-dehydrogenase / 3beta-hydroxysteroid 3-dehydrogenase: HSD17B7.
- Estrone <=> 16alpha-Hydroxyestrone. Estrone + H+ + Oxygen + NADPH <=> 16alpha-Hydroxyestrone + NADP+ + H2O (R02356, EC 1.14.14.1). Catalysed by cytochrome P450 family 3 subfamily A: 102432141, 102432464, 111827801.
- Thymine <=> Thymidine. Thymidine + Orthophosphate <=> Thymine + 2-Deoxy-D-ribose 1-phosphate (R01570, EC 2.4.2.4). Catalysed by thymidine phosphorylase: TYMP (102425315).
- Thymidine <=> dTMP. ATP + Thymidine <=> ADP + dTMP (R01567, EC 2.7.1.21). Catalysed by thymidine kinase: TK2 (102428100), TK1 (102440174).
- dTMP <=> dTDP. dTDP + H2O <=> dTMP + Orthophosphate (R02092, EC 3.6.1.5). Catalysed by apyrase: ENTPD1, ENTPD3.
- dTDP <=> dTTP. dTTP + H2O <=> dTDP + Orthophosphate (R02095, EC 3.6.1.5). Catalysed by apyrase: ENTPD1, ENTPD3.
- dTTP <=> dTMP. dTTP + H2O <=> dTMP + Diphosphate (R11323, EC 3.6.1.9). Catalysed by ectonucleotide pyrophosphatase/phosphodiesterase family member 1/3: ENPP1, ENPP3.
- Thymidine <=> dTMP. dTMP + H2O <=> Thymidine + Orthophosphate (R01569, EC 3.1.3.5, 3.1.3.89). Catalysed by 5'-nucleotidase: NT5C2, 102427533, NT5C, 102430318, NT5C1A; 5'-deoxynucleotidase: HDDC2; 5'-nucleotidase: NT5E.
- iGb3-Cer + UDP-N-acetyl-D-galactosamine <=> iGb4-Cer. UDP-N-acetyl-D-galactosamine + iGb3-Cer <=> UDP + iGb4-Cer (R11321, EC 2.4.1.79). Catalysed by galactosylgalactosylglucosylceramide beta-D-acetylgalactosaminyltransferase: 102437524, B3GALNT1.
- Thomsen-Friedenreich antigen <=> Sialyl T antigen. CMP-N-acetylneuraminate + Thomsen-Friedenreich antigen <=> CMP + Sialyl T antigen (R05913, EC 2.4.3.4). Catalysed by beta-galactoside alpha-2,3-sialyltransferase (sialyltransferase 4A): ST3GAL1 (102420218); beta-galactoside alpha-2,3-sialyltransferase (sialyltransferase 4B): ST3GAL2 (102422789).
- Sialyl T antigen <=> (Gal)1 (GalNAc)1 (Neu5Ac)2 (Ser/Thr)1. CMP-N-acetylneuraminate + Sialyl T antigen <=> CMP + G00027 (R05914, EC 2.4.3.3, 2.4.3.7). Catalysed by N-acetylgalactosaminide alpha-2,6-sialyltransferase (sialyltransferase 7C): ST6GALNAC3 (102428142); N-acetylgalactosaminide alpha-2,6-sialyltransferase (sialyltransferase 7D): ST6GALNAC4 (102416817); alpha-N-acetylgalactosaminide alpha-2,6-sialyltransferase (sialyltransferase 7A): ST6GALNAC1 (102440368); alpha-N-acetylgalactosaminide alpha-2,6-sialyltransferase (sialyltransferase 7B): ST6GALNAC2 (102418540).
- (GalNAc)1 (GlcNAc)1 (Ser/Thr)1 <=> (Gal)1 (GalNAc)1 (GlcNAc)1 (Ser/Thr)1. UDP-D-galactose + G00031 <=> UDP + G00032 (R07628, EC 2.4.1.-). Catalysed by beta-1,4-galactosyltransferase 5: B4GALT5.
- Biotin <=> Biotinyl-5'-AMP. ATP + Biotin <=> Diphosphate + Biotinyl-5'-AMP (R01074, EC 6.3.4.10, 6.3.4.11, 6.3.4.15, 6.3.4.9). Catalysed by biotin---protein ligase: HLCS (102440948).
- Biotinyl-5'-AMP <=> Holo-[carboxylase]. Biotinyl-5'-AMP + Apo-[carboxylase] <=> AMP + Holo-[carboxylase] (R05145, EC 6.3.4.10, 6.3.4.11, 6.3.4.15, 6.3.4.9). Catalysed by biotin---protein ligase: HLCS.
- HCO3- <=> CO2. HCO3- + H+ <=> CO2 + H2O (R10092, EC 4.2.1.1). Catalysed by carbonic anhydrase: CA5B (102419811), CA3 (102420200), 102420510, CA12 (102423595), CA5A (102424015), CA6 (102424915), CA9 (102428010), CA7 (102429229), CA14 (102430642), CA8 (102436944); carbonic anhydrase 2: 102436958; carbonic anhydrase 4: CA4 (102421384).
- Starch <=> alpha-D-Glucose. Starch + H2O <=> D-Glucose + Starch (R01790, EC 3.2.1.3). Catalysed by maltase-glucoamylase: MGAM, 102436473.
- Starch <=> Dextrin. Starch <=> Dextrin + Maltose (R02112, EC 3.2.1.1). Catalysed by alpha-amylase: 102438242.
- Maltodextrin <=> Maltose. Maltodextrin + H2O <=> Maltose (R11262, EC 3.2.1.1). Catalysed by alpha-amylase: 102438242.
- Maltose <=> D-Glucose. Maltose + H2O <=> 2 D-Glucose (R00028, EC 3.2.1.20). Catalysed by maltase-glucoamylase: MGAM, 102436473; lysosomal alpha-glucosidase: GAA; neutral alpha-glucosidase C: GANC.
- S-Adenosyl-L-homocysteine <=> S-Adenosyl-L-methionine. S-Adenosyl-L-methionine + Glycine <=> S-Adenosyl-L-homocysteine + Sarcosine (R00367, EC 2.1.1.20). Catalysed by glycine N-methyltransferase: GNMT (102442398).
- 6-Pyruvoyltetrahydropterin <=> 6-Lactoyl-5,6,7,8-tetrahydropterin. 6-Lactoyl-5,6,7,8-tetrahydropterin + NADP+ <=> 6-Pyruvoyltetrahydropterin + NADPH + H+ (R04285, EC 1.1.1.184, 1.1.1.21). Catalysed by aldehyde reductase: AKR1B1, AKR1B10; carbonyl reductase 1: 102425094, 102425398, 111822969.
- 6-Lactoyl-5,6,7,8-tetrahydropterin <=> Tetrahydrobiopterin. Tetrahydrobiopterin + NADP+ <=> 6-Lactoyl-5,6,7,8-tetrahydropterin + NADPH + H+ (R01813, EC 1.1.1.153). Catalysed by sepiapterin reductase: SPR.
- Tetrahydrobiopterin <=> Dihydrobiopterin. Dihydrobiopterin + NADH + H+ <=> Tetrahydrobiopterin + NAD+ (R01793, EC 1.5.1.34). Catalysed by dihydropteridine reductase: QDPR (102437143).
- 7,8-Dihydrobiopterin <=> Sepiapterin. 7,8-Dihydrobiopterin + NADP+ <=> Sepiapterin + NADPH + H+ (R02975, EC 1.1.1.153, 1.1.1.184). Catalysed by sepiapterin reductase: SPR; carbonyl reductase 1: 102425094, 102425398, 111822969.
- Tetrahydrobiopterin <=> Dihydrobiopterin. Dihydrobiopterin + NADPH + H+ <=> Tetrahydrobiopterin + NADP+ (R01794, EC 1.5.1.34). Catalysed by dihydropteridine reductase: QDPR.
- Tetrahydrobiopterin <=> 4a-Hydroxytetrahydrobiopterin. L-Phenylalanine + Tetrahydrobiopterin + Oxygen <=> L-Tyrosine + 4a-Hydroxytetrahydrobiopterin (R07211, EC 1.14.16.1). Catalysed by phenylalanine-4-hydroxylase: PAH.
- 4a-Hydroxytetrahydrobiopterin <=> Dihydrobiopterin. 4a-Hydroxytetrahydrobiopterin <=> Dihydrobiopterin + H2O (R04734, EC 4.2.1.96). Catalysed by 4a-hydroxytetrahydrobiopterin dehydratase: 102417572, PCBD1 (102434952).
- Tetrahydrobiopterin <=> 4a-Hydroxytetrahydrobiopterin. L-Tryptophan + Tetrahydrobiopterin + Oxygen <=> 5-Hydroxy-L-tryptophan + 4a-Hydroxytetrahydrobiopterin (R07213, EC 1.14.16.4). Catalysed by tryptophan 5-monooxygenase: TPH1, TPH2.
- Tetrahydrobiopterin <=> 6-(1'-Hydroxy-2'-oxopropyl)-tetrahydropterin. Tetrahydrobiopterin + NADP+ <=> 6-(1'-Hydroxy-2'-oxopropyl)-tetrahydropterin + NADPH + H+ (R11764, EC 1.1.1.21). Catalysed by aldehyde reductase: AKR1B1, AKR1B10.
- 6-(1'-Hydroxy-2'-oxopropyl)-tetrahydropterin <=> 6-Pyruvoyltetrahydropterin. 6-(1'-Hydroxy-2'-oxopropyl)-tetrahydropterin + NADP+ <=> 6-Pyruvoyltetrahydropterin + NADPH + H+ (R11763, EC 1.1.1.153, 1.1.1.213). Catalysed by sepiapterin reductase: SPR; aldo-keto reductase family 1 member C3: 102421358, 102428982.
- Tetrahydrobiopterin <=> 7,8-Dihydrobiopterin. Tetrahydrobiopterin + NADP+ <=> 7,8-Dihydrobiopterin + NADPH + H+ (R11765, EC 1.5.1.3). Catalysed by dihydrofolate reductase: DHFR.
- Naringenin <=> Naringenin 7-O-beta-D-glucoside. Naringenin 7-O-beta-D-glucoside + H2O <=> Naringenin + beta-D-Glucose (R13081, EC 3.2.1.21). Catalysed by beta-glucosidase: 102418990.
- N-Acetylneuraminate <=> N-Acetyl-D-mannosamine. N-Acetylneuraminate <=> N-Acetyl-D-mannosamine + Pyruvate (R01811, EC 4.1.3.3). Catalysed by N-acetylneuraminate lyase: NPL (102436971).
- Tyramine <=> 4-Hydroxyphenylacetaldehyde. Tyramine + H2O + Oxygen <=> 4-Hydroxyphenylacetaldehyde + Ammonia + Hydrogen peroxide (R02382, EC 1.4.3.21, 1.4.3.4). Catalysed by monoamine oxidase: MAOA, MAOB; primary-amine oxidase: AOC2, AOC3.
- Very-long-chain acyl-CoA <=> Very-long-chain trans-2,3-dehydroacyl-CoA. Very-long-chain acyl-CoA + NADP+ <=> Very-long-chain trans-2,3-dehydroacyl-CoA + NADPH + H+ (R10828, EC 1.3.1.93). Catalysed by very-long-chain enoyl-CoA reductase: TECR (102420692).
- 1,3-Diaminopropane <=> 3-Aminopropanal. 1,3-Diaminopropane + Oxygen + H2O <=> 3-Aminopropanal + Ammonia + Hydrogen peroxide (R03139, EC 1.4.3.21). Catalysed by primary-amine oxidase: AOC2, AOC3.
- (S)-4-Hydroxymandelonitrile <=> Dhurrin. Dhurrin + H2O <=> (S)-4-Hydroxymandelonitrile + beta-D-Glucose (R10035, EC 3.2.1.21). Catalysed by beta-glucosidase: 102418990.
- Sphinganine <=> Sphinganine 1-phosphate. ATP + Sphinganine <=> ADP + Sphinganine 1-phosphate (R02976, EC 2.7.1.91). Catalysed by sphingosine kinase: SPHK1, SPHK2.
- Sphinganine 1-phosphate <=> Ethanolamine phosphate. Sphinganine 1-phosphate <=> Ethanolamine phosphate + Hexadecanal (R02464, EC 4.1.2.27). Catalysed by sphinganine-1-phosphate aldolase: SGPL1.
- Ethanolamine phosphate <=> Acetaldehyde. Ethanolamine phosphate + H2O <=> Acetaldehyde + Ammonia + Orthophosphate (R00748, EC 4.2.3.2). Catalysed by ethanolamine-phosphate phospho-lyase: ETNPPL (102427791).
- Sphinganine <=> Dihydroceramide. Dihydroceramide + H2O <=> Fatty acid + Sphinganine (R06518, EC 3.5.1.23). Catalysed by dihydroceramidase: ACER3 (102423190); acid ceramidase: ASAH1; neutral ceramidase: 102426765, 102434632.
- Sphinganine <=> Sphinganine 1-phosphate. Sphinganine 1-phosphate + H2O <=> Sphinganine + Orthophosphate (R06520, EC 3.1.3.4). Catalysed by phospholipid phosphatase: PLPP2, PLPP3, PLPP1; sphingosine-1-phosphate phosphatase 1: SGPP1 (102430160); sphingosine-1-phosphate phosphotase 2: SGPP2 (102438562).
- Phytosphingosine <=> Phytoceramide. Phytoceramide + H2O <=> Fatty acid + Phytosphingosine (R06528, EC 3.5.1.23). Catalysed by acid ceramidase: ASAH1; neutral ceramidase: 102426765, 102434632.
- N-Acylsphingosine <=> Ceramide 1-phosphate. ATP + N-Acylsphingosine <=> ADP + Ceramide 1-phosphate (R01495, EC 2.7.1.138). Catalysed by ceramide kinase: CERK (102420658).
- N-Acylsphingosine <=> Sphingosine. Acyl-CoA + Sphingosine <=> CoA + N-Acylsphingosine (R01496, EC 2.3.1.291, 2.3.1.297, 2.3.1.298). Catalysed by sphingoid base N-palmitoyltransferase: CERS5, CERS6; very-long-chain ceramide synthase: CERS4, CERS2; very-long-chain ceramide synthase / ultra-long-chain ceramide synthase: CERS3.
- Sphingosine <=> Psychosine. UDP-alpha-D-galactose + Sphingosine <=> UDP + Psychosine (R01928, EC 2.4.1.47). Catalysed by ceramide galactosyltransferase: UGT8.
- Sphingosine <=> Sphingosine 1-phosphate. Sphingosine 1-phosphate + H2O <=> Sphingosine + Orthophosphate (R06521, EC 3.1.3.4). Catalysed by phospholipid phosphatase: PLPP2, PLPP3, PLPP1; sphingosine-1-phosphate phosphatase 1: SGPP1; sphingosine-1-phosphate phosphotase 2: SGPP2.
- Sphingosine <=> Psychosine. Psychosine + H2O <=> D-Galactose + Sphingosine (R13179, EC 3.2.1.46). Catalysed by galactosylceramidase: GALC (102426787).
- N-Acylsphingosine <=> Glucosylceramide. Glucosylceramide + H2O <=> D-Glucose + N-Acylsphingosine (R01498, EC 3.2.1.45). Catalysed by glucosylceramidase: GBA1 (102425580); non-lysosomal glucosylceramidase: GBA2 (102426230), 111825941.
- N-Acylsphingosine <=> Sphingomyelin. Sphingomyelin + H2O <=> N-Acylsphingosine + Choline phosphate (R02541, EC 3.1.4.12). Catalysed by sphingomyelin phosphodiesterase: SMPD1 (102443065); sphingomyelin phosphodiesterase 2: SMPD2 (102436498); sphingomyelin phosphodiesterase 3: SMPD3 (102428205); sphingomyelin phosphodiesterase 4: SMPD4 (102423119); ectonucleotide pyrophosphatase/phosphodiesterase family member 7: 102438299, 102439756.
- N-Acylsphingosine <=> Galactosylceramide. Galactosylceramide + H2O <=> D-Galactose + N-Acylsphingosine (R03617, EC 3.2.1.46). Catalysed by galactosylceramidase: GALC.
- Galactosylceramide <=> GM4. Galactosylceramide + N-Acetylneuraminate <=> GM4 + H2O (R04018, EC 3.2.1.18). Catalysed by sialidase-1: NEU1 (102424571); sialidase-2/3/4: NEU4 (102423637), NEU3 (102432034), NEU2 (102436613).
- Galactosylceramide <=> Sulfatide. Sulfatide + H2O <=> Galactosylceramide + Sulfate (R04856, EC 3.1.6.8). Catalysed by arylsulfatase A: ARSA (102423752).
- N-Acylsphingosine <=> Ceramide 1-phosphate. Ceramide 1-phosphate + H2O <=> N-Acylsphingosine + Orthophosphate (R06522, EC 3.1.3.4). Catalysed by phospholipid phosphatase: PLPP2, PLPP3, PLPP1; sphingosine-1-phosphate phosphatase 1: SGPP1; sphingosine-1-phosphate phosphotase 2: SGPP2.
- N-Acylsphingosine <=> Sphingomyelin. N-Acylsphingosine + Phosphatidylcholine <=> Sphingomyelin + 1,2-Diacyl-sn-glycerol (R08969, EC 2.7.8.27). Catalysed by sphingomyelin synthase / ceramide phosphoethanolamine synthase / phosphatidylethanolamine phospholipase C: SGMS1 (102430536), SGMS2 (102439892).
- S-(Hydroxymethyl)glutathione <=> S-Formylglutathione. S-(Hydroxymethyl)glutathione + NAD+ <=> S-Formylglutathione + NADH + H+ (R06983, EC 1.1.1.284). Catalysed by S-(hydroxymethyl)glutathione dehydrogenase / alcohol dehydrogenase: 102430550.
- S-Formylglutathione <=> Formate. S-Formylglutathione + H2O <=> Formate + Glutathione (R00527, EC 3.1.2.12). Catalysed by S-formylglutathione hydrolase: ESD (102431834).
- (GlcNAc)2 (Man)5 (Asn)1 <=> (GlcNAc)3 (Man)5 (Asn)1. UDP-N-acetyl-D-glucosamine + G00012 <=> UDP + G00013 (R05983, EC 2.4.1.101). Catalysed by alpha-1,3-mannosyl-glycoprotein beta-1,2-N-acetylglucosaminyltransferase: MGAT1 (102427935).
- (GalNAc)2 (GlcA)1 (S)2 <=> DWA-2. G12336 + H2O <=> DWA-2 + N-Acetylgalactosamine 4-sulfate (R07825, EC 3.2.1.35). Catalysed by hyaluronoglucosaminidase: HYAL3, HYAL2, HYAL1, HYAL4, SPAM1.
- Molybdoenzyme molybdenum cofactor <=> Thio-molybdenum cofactor. Molybdoenzyme molybdenum cofactor + L-Cysteine + Reduced acceptor + H+ <=> Thio-molybdenum cofactor + L-Alanine + H2O + Acceptor (R11583, EC 2.8.1.9). Catalysed by molybdenum cofactor sulfurtransferase: MOCOS (102429870).
- Dopamine <=> 3,4-Dihydroxyphenylacetaldehyde. Dopamine + H2O + Oxygen <=> 3,4-Dihydroxyphenylacetaldehyde + Ammonia + Hydrogen peroxide (R04300, EC 1.4.3.21, 1.4.3.4). Catalysed by monoamine oxidase: MAOA, MAOB; primary-amine oxidase: AOC2, AOC3.
- Dopamine <=> 3-Methoxytyramine. S-Adenosyl-L-methionine + Dopamine <=> S-Adenosyl-L-homocysteine + 3-Methoxytyramine (R04301, EC 2.1.1.6). Catalysed by catechol O-methyltransferase: COMT (102428822), 106698113.
- 3-Methoxytyramine <=> 3-Methoxy-4-hydroxyphenylacetaldehyde. 3-Methoxytyramine + H2O + Oxygen <=> 3-Methoxy-4-hydroxyphenylacetaldehyde + Hydrogen peroxide + Ammonia (R04890, EC 1.4.3.4). Catalysed by monoamine oxidase: MAOA, MAOB.
- 3-Methoxy-4-hydroxyphenylacetaldehyde <=> Homovanillate. 3-Methoxy-4-hydroxyphenylacetaldehyde + NAD+ + H2O <=> Homovanillate + NADH + H+ (R04888, EC 1.2.1.5). Catalysed by aldehyde dehydrogenase (NAD(P)+): ALDH3B1, 102435374, 102440748.
- Homovanillate <=> 3,4-Dihydroxyphenylacetate. S-Adenosyl-L-methionine + 3,4-Dihydroxyphenylacetate <=> S-Adenosyl-L-homocysteine + Homovanillate (R03304, EC 2.1.1.6). Catalysed by catechol O-methyltransferase: COMT, 106698113.
- 3-Methoxy-4-hydroxyphenylacetaldehyde <=> Homovanillate. 3-Methoxy-4-hydroxyphenylacetaldehyde + NADP+ + H2O <=> Homovanillate + NADPH + H+ (R04889, EC 1.2.1.5). Catalysed by aldehyde dehydrogenase (NAD(P)+): ALDH3B1, 102435374, 102440748.
- gamma-L-Glutamyl-L-cysteine <=> 5-Oxoproline + L-Cysteine (R02743, EC 4.3.2.9). Catalysed by gamma-glutamylcyclotransferase: GGCT (102436341).
- 5-Oxoproline <=> L-Glutamate. ATP + 5-Oxoproline + 2 H2O <=> ADP + Orthophosphate + L-Glutamate (R00251, EC 3.5.2.9). Catalysed by 5-oxoprolinase (ATP-hydrolysing): OPLAH (102419090).
- Propanoate <=> Propanoyl-CoA. ATP + Propanoate + CoA <=> AMP + Diphosphate + Propanoyl-CoA (R00925, EC 6.2.1.1, 6.2.1.17). Catalysed by acetyl-CoA synthetase: ACSS2, ACSS1; propionyl-CoA synthetase: ACSS3 (102433317).
- D-Tagatose 6-phosphate <=> D-Tagatose 1,6-bisphosphate. D-Tagatose 6-phosphate + ATP <=> D-Tagatose 1,6-bisphosphate + ADP (R03236, EC 2.7.1.11). Catalysed by 6-phosphofructokinase 1: PFKL, PFKP, PFKM.
- D-Tagatose 6-phosphate <=> D-Tagatose 1,6-bisphosphate. CTP + D-Tagatose 6-phosphate <=> CDP + D-Tagatose 1,6-bisphosphate (R03237, EC 2.7.1.11). Catalysed by 6-phosphofructokinase 1: PFKL, PFKP, PFKM.
- D-Tagatose 6-phosphate <=> D-Tagatose 1,6-bisphosphate. UTP + D-Tagatose 6-phosphate <=> UDP + D-Tagatose 1,6-bisphosphate (R03238, EC 2.7.1.11). Catalysed by 6-phosphofructokinase 1: PFKL, PFKP, PFKM.

This pathway is Metabolic pathways - Myotis lucifugus (little brown bat).
KEGG pathway mlf01100
